Phenylalanine metabolism in Helicobacter felis (strain ATCC 49179 / NCTC 12436 / CS1)
Subsystem of Path2Models BMID000000141583, a genome-scale metabolic model of Helicobacter felis (strain ATCC 49179 / NCTC 12436 / CS1). It holds 7 reactions and 4 genes.
The model assigns no subsystems; reactions are grouped by the KEGG pathway of their KEGG reaction, so a group may be only a fragment of its pathway. Arrows are two-way because the pipeline did not curate directions.

1. L-Phenylalanine:2-oxoglutarate aminotransferase, EC 2.6.1.1, 2.6.1.24, 2.6.1.42, 2.6.1.5, 2.6.1.57, 2.6.1.58, 2.6.1.60, 2.6.1.7, 2.6.1.9
   2-oxoglutarate + L-phenylalanine <=> keto-phenylpyruvate + L-glutamate  (intracellular)
   Genes: HFELIS_RS00565 or MetaCyc_GHMC_108_MONOMER

2. D-phenylalanine:acceptor oxidoreductase (deaminating), EC 1.4.99.1
   H2O + D-phenylalanine zwitterion + an oxidized electron acceptor <=> NH4(+) + keto-phenylpyruvate + AH2  (intracellular)
   Genes: HFELIS_RS06465

3. L-phenylalanine:NAD+ oxidoreductase (deaminating), EC 1.4.1.20, 1.4.1.9
   H2O + NAD(+) + L-phenylalanine <=> H(+) + NADH(2-) + NH4(+) + keto-phenylpyruvate  (intracellular)
   Genes: HFELIS_RS00565

4. acetaldehyde:NAD+ oxidoreductase (CoA-acetylating), EC 1.2.1.10
   H(+) + NADH(2-) + acetyl-CoA(4-) <=> CoA + acetaldehyde + NAD(+)  (intracellular)

5. L-Phenylalanine:oxygen oxidoreductase (deaminating), EC 1.4.3.2
   H2O + dioxygen + L-phenylalanine <=> NH4(+) + keto-phenylpyruvate + hydrogen peroxide  (intracellular)
   Genes: HFELIS_RS00565

6. L-phenylalanine:pyruvate aminotransferase, EC 2.6.1.58
   pyruvate + L-phenylalanine <=> keto-phenylpyruvate + L-alanine zwitterion  (intracellular)
   Genes: HFELIS_RS00565

7. N-Benzoylglycine amidohydrolase, EC 3.5.1.32
   benzoate + glycine <=> N-benzoylglycine + H2O  (intracellular)
   Genes: HFELIS_RS00435